Lactobacillus fructivorans strain DSM 20350 (Tjmoutinho/Lactobacillus): Pyrimidine metabolism
Organism: Fructilactobacillus fructivorans
37 reactions and 32 genes.
The model file names no subsystems; reactions are grouped by the subsystem or pathway that their identifiers have in BiGG, VMH, KEGG or MetaCyc, so a group may be only a fragment of its pathway.

1. ATP:CMP phosphotransferase (rxn00364_c), EC 2.7.4.14, 2.7.4.25
   ATP + CMP + H+ <=> ADP + CDP  (cytosol)
   Genes: 1614_._10_._peg_._45

2. 2'-Deoxycytidine diphosphate:oxidized-thioredoxin 2'-oxidoreductase (rxn06076_c), EC 1.17.4.1
   CDP + trdrd => H2O + dCDP + trdox  (cytosol)
   Genes: 1614_._10_._peg_._647 and 1614_._10_._peg_._693 and 1614_._10_._peg_._694

3. ATP:dCMP phosphotransferase (rxn01219_c), EC 2.7.4.14, 2.7.4.25
   ATP + H+ + dCMP <=> ADP + dCDP  (cytosol)
   Genes: 1614_._10_._peg_._45

4. NADPH:oxidized-thioredoxin oxidoreductase (rxn05289_c), EC 1.6.4.5, 1.8.1.9
   NADPH + H+ + trdox <=> NADP + trdrd  (cytosol)
   Genes: 1614_._10_._peg_._495 or 1614_._10_._peg_._731

5. 2'-Deoxyuridine 5'-diphosphate:oxidized-thioredoxin 2'-oxidoreductase (rxn06075_c), EC 1.17.4.1
   UDP + trdrd => H2O + dUDP + trdox  (cytosol)
   Genes: 1614_._10_._peg_._647 and 1614_._10_._peg_._693 and 1614_._10_._peg_._694

6. ATP:dUMP phosphotransferase (rxn01517_c), EC 2.7.4.4, 2.7.4.9
   ATP + H+ + dUMP <=> ADP + dUDP  (cytosol)
   Genes: 1614_._10_._peg_._129

7. 2'-Deoxyuridine 5'-triphosphate:oxydized-thioredoxin 2'-oxidoreductase (rxn05235_c), EC 1.17.4.2
   CTP + trdrd => H2O + dCTP + trdox  (cytosol)

8. Cytosine aminohydrolase (rxn00717_c), EC 3.5.4.1
   H2O + H+ + Cytosine => NH3 + Uracil  (cytosol)
   Genes: 1614_._10_._peg_._386 or 1614_._10_._peg_._387

9. uracil hydro-lyase (adding D-ribose 5-phosphate;pseudouridine-5'-phosphate-forming) (rxn00776_c), EC 3.2.-.-, 4.2.1.70
   Uracil + ribose-5-phosphate => H2O + Pseudouridine 5'-phosphate  (cytosol)
   Genes: 1614_._10_._peg_._40 and 1614_._10_._peg_._81

10. UMP:diphosphate phospho-alpha-D-ribosyltransferase (rxn00711_c), EC 2.4.2.9
   Uracil + PRPP => PPi + H+ + UMP  (cytosol)
   Genes: 1614_._10_._peg_._80 and 1614_._10_._peg_._802

11. GTP:uridine 5'-phosphotransferase (rxn00713_c), EC 2.7.1.48
   GTP + Uridine <=> GDP + H+ + UMP  (cytosol)
   Genes: 1614_._10_._peg_._199

12. ATP:UMP phosphotransferase (rxn00119_c), EC 2.7.4.14, 2.7.4.22, 2.7.4.4
   ATP + H+ + UMP <=> ADP + UDP  (cytosol)
   Genes: 1614_._10_._peg_._1274 or 1614_._10_._peg_._129

13. ATP:uridine 5'-phosphotransferase (rxn00709_c), EC 2.7.1.48
   ATP + Uridine <=> ADP + H+ + UMP  (cytosol)
   Genes: 1614_._10_._peg_._199

14. ITP:uridine 5'-phosphotransferase (rxn00715_c), EC 2.7.1.48
   ITP + Uridine <=> H+ + IDP + UMP  (cytosol)
   Genes: 1614_._10_._peg_._199

15. ITP:cytidine 5'-phosphotransferase (rxn00707_c), EC 2.7.1.48
   ITP + Cytidine <=> CMP + H+ + IDP  (cytosol)
   Genes: 1614_._10_._peg_._45

16. dCMP aminohydrolase (rxn01217_c), EC 3.5.4.12
   H2O + H+ + dCMP => NH3 + dUMP  (cytosol)
   Genes: 1614_._10_._peg_._561

17. ATP:deoxyuridine 5'-phosphotransferase (rxn01518_c), EC 2.7.1.21
   ATP + Deoxyuridine <=> ADP + H+ + dUMP  (cytosol)
   Genes: 1614_._10_._peg_._797

18. 5,10-Methylenetetrahydrofolate:dUMP C-methyltransferase (rxn01520_c), EC 2.1.1.45
   5-10-Methylenetetrahydrofolate + dUMP => dTMP + Dihydrofolate  (cytosol)
   Genes: 1614_._10_._peg_._53

19. ATP:thymidine 5'-phosphotransferase (rxn01143_c), EC 2.7.1.21
   ATP + Thymidine <=> ADP + H+ + dTMP  (cytosol)
   Genes: 1614_._10_._peg_._797

20. ATP:dTMP phosphotransferase (rxn01513_c), EC 2.7.4.12, 2.7.4.13, 2.7.4.9
   ATP + H+ + dTMP <=> ADP + dTDP  (cytosol)
   Genes: 1614_._10_._peg_._702

21. (S)-Dihydroorotate amidohydrolase (rxn01465_c), EC 3.5.2.3
   H2O + S-Dihydroorotate <=> H+ + N-Carbamoyl-L-aspartate  (cytosol)
   Genes: 1614_._10_._peg_._1079

22. GTP:cytidine 5'-phosphotransferase (rxn00369_c), EC 2.7.1.-, 2.7.1.48
   GTP + Cytidine <=> GDP + CMP + H+  (cytosol)
   Genes: 1614_._10_._peg_._199

23. 2',3'-Cyclic CMP 3'-nucleotidohydrolase (rxn02762_c), EC 3.1.4.16
   H2O + 2',3'-Cyclic CMP => H+ + 3'-CMP  (cytosol)
   Genes: 1614_._10_._peg_._323 or 1614_._10_._peg_._678

24. 2',3'-Cyclic UMP 3'-nucleotidohydrolase (rxn02522_c), EC 3.1.4.16
   H2O + 2',3'-Cyclic UMP => H+ + 3'-UMP  (cytosol)
   Genes: 1614_._10_._peg_._323 or 1614_._10_._peg_._678

25. UTP:L-glutamine amido-ligase (ADP-forming) (rxn00412_c), EC 6.3.4.2
   H2O + ATP + L-Glutamine + UTP => ADP + Phosphate + L-Glutamate + CTP + 2 H+  (cytosol)
   Genes: 1614_._10_._peg_._1031 or 1614_._10_._peg_._318

26. UTP:ammonia ligase(ADP-forming) (rxn00410_c), EC 6.3.4.2
   ATP + NH3 + UTP <=> ADP + Phosphate + CTP + 2 H+  (cytosol)
   Genes: 1614_._10_._peg_._1031 or 1614_._10_._peg_._318

27. 5-Methylcytosine aminohydrolase (rxn01025_c), EC 3.5.4.1
   H2O + H+ + 5-Methylcytosine => NH3 + Thymine  (cytosol)
   Genes: 1614_._10_._peg_._386 or 1614_._10_._peg_._387

28. hydrogen-carbonate:L-glutamine amido-ligase (ADP-forming, carbamate-phosphorylating) (rxn00414_c), EC 6.3.5.5
   H2O + 2 ATP + L-Glutamine + H2CO3 => 2 ADP + Phosphate + L-Glutamate + 2 H+ + Carbamoylphosphate  (cytosol)
   Genes: 1614_._10_._peg_._78 and 1614_._10_._peg_._79

29. Carbamoyl-phosphate:L-aspartate carbamoyltransferase (rxn01018_c), EC 2.1.3.2
   L-Aspartate + Carbamoylphosphate => Phosphate + H+ + N-Carbamoyl-L-aspartate  (cytosol)
   Genes: 1614_._10_._peg_._1078

30. ATP:cytidine 5'-phosphotransferase (rxn00365_c), EC 2.7.1.-, 2.7.1.213, 2.7.1.48
   ATP + Cytidine <=> ADP + CMP + H+  (cytosol)
   Genes: 1614_._10_._peg_._199

31. UTP:cytidine 5'-phosphotransferase (rxn00368_c), EC 2.7.1.48
   UTP + Cytidine <=> UDP + CMP + H+  (cytosol)
   Genes: 1614_._10_._peg_._199

32. Deoxycytidine aminohydrolase (rxn01800_c), EC 3.5.4.14, 3.5.4.5
   H2O + H+ + Deoxycytidine => NH3 + Deoxyuridine  (cytosol)
   Genes: 1614_._10_._peg_._135

33. (S)-dihydroorotate:fumarate oxidoreductase (rxn01360_c), EC 1.3.3.1, 1.3.98.1
   O2 + S-Dihydroorotate => H2O2 + Orotate  (cytosol)
   Genes: 1614_._10_._peg_._1077

34. Orotidine-5'-phosphate:diphosphate phospho-alpha-D-ribosyl-transferase (rxn01362_c), EC 2.4.2.10
   PRPP + Orotate => PPi + H+ + Orotidylic acid  (cytosol)
   Genes: 1614_._10_._peg_._456

35. orotidine-5'-phosphate carboxy-lyase (UMP-forming) (rxn00710_c), EC 4.1.1.23
   H+ + Orotidylic acid => CO2 + UMP  (cytosol)
   Genes: 1614_._10_._peg_._457

36. Cytidine aminohydrolase (rxn01368_c), EC 3.5.4.5
   H2O + H+ + Cytidine => NH3 + Uridine  (cytosol)
   Genes: 1614_._10_._peg_._135

37. dUTP nucleotidohydrolase (rxn01519_c), EC 3.6.1.19, 3.6.1.23
   H2O + dUTP => PPi + 2 H+ + dUMP  (cytosol)
   Genes: 1614_._10_._peg_._366